Reactions with no subsystem in Escherichia coli DEC2E
Subsystem of AGORA2 Escherichia coli DEC2E, a genome-scale metabolic model of Escherichia coli DEC2E, version 2.01. It holds 34 reactions and 16 genes.

reaction | equation | compartment | EC | gene rule | PMID
ATP synthase (four protons for one ATP), periplasmatic | ADP [cytosol] + 4 H+ [periplasm] + phosphate [cytosol] => ATP [cytosol] + H2O [cytosol] + 3 H+ [cytosol] | several | - | - | -
formate dehydrogenase (quinone-8: 2 protons), periplasmatic | Formate [cytosol] + 3 H+ [cytosol] + Ubiquinone-8 [cytosol] => CO2 [cytosol] + 2 H+ [periplasm] + Ubiquinol-8 [cytosol] | several | - | - | -
FMNH2-dependent monooxygenase | Reduced FMN + Isethionic acid + O2 => FMN + glycolaldehyde + H2O + H+ + Sulfite | cytosol | 1.14.14.5 | BD19_RS18815 or WP_000055990.1 | -
FMNH2-dependent monooxygenase (methanesulfonate) | Reduced FMN + methanesulfonate + O2 => formaldehyde + FMN + H2O + H+ + Sulfite | cytosol | 1.14.14.34, 1.14.14.5, 1.14.14. | WP_000055990.1 or BD19_RS18815 | -
FMNH2-dependent monooxygenase (ethanesulfonate) | ethanesulfonate + Reduced FMN + O2 => Acetaldehyde + FMN + H2O + H+ + Sulfite | cytosol | - | BD19_RS18815 or WP_000055990.1 | -
FMNH2-dependent monooxygenase (butanesulfonate) | butanesulfonate + Reduced FMN + O2 => Butanal + FMN + H2O + H+ + Sulfite | cytosol | 1.14.14.5 | WP_000055990.1 or BD19_RS18815 | -
FMN-dependent monooxygenase (hexanesulfonate) | Reduced FMN + hexanesulfonate + O2 => FMN + H2O + H+ + hexanal + Sulfite | cytosol | - | BD19_RS18815 or WP_000055990.1 | -
FMNH2-dependent monooxygenase (sulfoacetate) | Reduced FMN + O2 + sulfoacetate => FMN + glyoxylate + H2O + H+ + Sulfite | cytosol | - | BD19_RS18815 or WP_000055990.1 | -
Fe2 NAD oxidoreductase | 2 Fe2+ + H+ + NAD+ <=> 2 Fe3+ + NADH | cytosol | - | BD19_RS19560 | -
bio1 | 0.0030965 10-Formyltetrahydrofolate + 0.0030965 2-Demethylmenaquinone 8 + 0.0030965 5-Methyltetrahydrofolate + 0.0030965 acyl carrier protein + 0.025011 Peptidoglycan polymer (n subunits) + 0.0030965 Adenosylcobalamin + 0.42793 L-alanine + 0.0030965 S-Adenosyl-L-methionine + 0.2467 L-arginine + 0.20083 L-asparagine + 0.20083 L-aspartate + 40.1102 ATP + 0.0030965 calcium(2+) + 0.0030965 Chloride + 0.010648 cardiolipin (tetraoctadecanoyl, n-C18:0) + 0.010648 cardiolipin (14-methyl-hexadecanoyl, anteiso-C17) + 0.010648 cardiolipin (15-methyl-hexadecanoyl, iso-C17) + 0.0030965 CoA + 0.0030965 Co2+ + 0.025011 core oligosaccharide lipid A + 0.084104 CTP + 0.0030965 Cu2+ + 0.076147 L-cysteine + 0.01586 dATP + 0.016181 dCTP + 0.016181 dGTP + DNA replication + 0.02504 dTDP-L-rhamnose + 0.01586 dTTP + 0.0030965 FAD + 0.0030965 Fe2+ + 0.0030965 Fe3+ + 0.21909 L-glutamine + 0.21909 L-glutamate + 0.50987 Glycine + 0.0030965 Reduced glutathione + 0.13541 GTP + 35.5403 H2O + 0.079264 L-histidine + 0.2418 L-isoleucine + 0.0030965 potassium + 0.02504 KDO(2)-lipid IV(A) with laurate + 0.37539 L-leucine + 0.28544 L-lysine + 0.1278 L-methionine + 0.0030965 magnesium + 0.0030965 Mn2+ + 0.0030965 Menaquinone 8 + 0.0030965 NAD+ + 0.0030965 NADP+ + 0.010648 phosphatidylethanolamine (dioctadecanoyl, n-C18:0) + 0.010648 Phosphatidylethanolamine (14-methyl-hexadecanoyl, anteiso-C17) + 0.010648 Phosphatidylethanolamine (15-methyl-hexadecanoyl, iso-C17) + 0.010648 Phosphatidylglycerol (dioctadecanoyl, n-C18:0) + 0.010648 Phosphatidylglycerol (14-methyl-hexadecanoyl, anteiso-C17) + 0.010648 Phosphatidylglycerol (15-methyl-hexadecanoyl, iso-C17) + 0.15452 L-phenylalanine + 0.0030965 Protoheme + 0.18435 L-proline + Protein biosynthesis + 0.0030965 Putrescine + 0.0030965 Pyridoxal 5-phosphate + 0.0030965 Ubiquinone-8 + 0.0030965 Riboflavin + RNA transcription + 0.17946 L-serine + 0.0030965 Siroheme + 0.0030965 sulfate + 0.0030965 Spermidine + 0.0030965 5,6,7,8-Tetrahydrofolate + 0.0030965 Thiamine diphosphate + 0.21107 L-threonine + 0.047202 L-tryptophan + 0.12068 L-tyrosine + 0.025011 Undecaprenyl diphosphate + 0.090832 UTP + 0.35223 L-valine + 0.0030965 Zinc => 0.025011 Peptidoglycan polymer (n-1 subunits) + 40 ADP + 0.0030965 apoprotein + Produced biomass + 0.0030965 Cobinamide + 0.0030965 5,6-Dimethylbenzimidazole + 40 H+ + 39.9969 phosphate + 0.4846 Diphosphate | cytosol | - | - | -
flavin reductase (NAD) | H+ + NADH + Riboflavin => NAD+ + Reduced riboflavin | cytosol | 1.5.1.36, 1.5.1.41 | BD19_RS21140 | -
frdo | Reduced ferredoxin + NADP+ => Oxidized ferredoxin + H+ + NADPH | cytosol | 1.18.1.2 | BD19_RS02945 or WP_000796345.1 | -
hydrogen:ferredoxin oxidoreductase | Reduced ferredoxin => Oxidized ferredoxin + Hydrogen | cytosol | 1.12.7.2 | - | -
hydrogenase (ubiquinone-8: 2 protons), periplasmatic | Hydrogen [cytosol] + 2 H+ [cytosol] + Ubiquinone-8 [cytosol] => 2 H+ [periplasm] + Ubiquinol-8 [cytosol] | several | - | - | -
Hydrogenase (menaquinone8: 2 protons), periplasmatic | Hydrogen [cytosol] + 2 H+ [cytosol] + Menaquinone 8 [cytosol] => 2 H+ [periplasm] + Menaquinol 8 [cytosol] | several | - | - | -
Cytochrome oxidase, proton pump (Menaquinol), periplasmatic | 4 H+ [cytosol] + Menaquinol 8 [cytosol] + 0.5 O2 [cytosol] => H2O [cytosol] + 4 H+ [periplasm] + Menaquinone 8 [cytosol] | several | - | - | -
NADH dehydrogenase (menaquinone-8 & 0 protons) | H+ + Menaquinone 8 + NADH => Menaquinol 8 + NAD+ | cytosol | 1.6.5.3 | WP_001340043.1 or BD19_RS18140 | -
Dimethyl sulfoxide reductase (Menaquinol 8) | Dimethyl sulfoxide + Menaquinol 8 => Dimethyl sulfide + H2O + Menaquinone 8 | cytosol | 1.8.5.3 | BD19_RS19005 and BD19_RS19000 and BD19_RS18995 | -
Ammonia-forming cytochrome c nitrite reductase, periplasmic (Menaquinol), periplasmatic | 2 H+ [periplasm] + 3 Menaquinol 8 [cytosol] + Nitrite [periplasm] => 2 H2O [periplasm] + 3 Menaquinone 8 [cytosol] + Ammonium [periplasm] | several | - | - | -
Nitrate reductase (Menaquinol-8), periplasmatic | 2 H+ [cytosol] + Menaquinol 8 [cytosol] + Nitrate [cytosol] => H2O [cytosol] + 2 H+ [periplasm] + Menaquinone 8 [cytosol] + Nitrite [cytosol] | several | - | - | -
Respiratory nitrate reductase, periplasmic (Menaquinol), periplasmatic | Menaquinol 8 [cytosol] + Nitrate [periplasm] => H2O [periplasm] + Menaquinone 8 [cytosol] + Nitrite [periplasm] | several | - | - | -
Ammonia-forming cytochrome c nitrite reductase, periplasmic (Ubiquinol), periplasmatic | 2 H+ [periplasm] + Nitrite [periplasm] + 3 Ubiquinol-8 [cytosol] => 2 H2O [periplasm] + Ammonium [periplasm] + 3 Ubiquinone-8 [cytosol] | several | - | - | -
Trimethylamine N-oxide reductase (menaquinol 8) | H+ + Menaquinol 8 + Trimethylamine N-oxide => H2O + Menaquinone 8 + trimethylamine | cytosol | 1.6.6.9 | BD19_RS18995 and BD19_RS19000 and BD19_RS19005 | -
Trimethylamine N-oxide reductase menaquinol 8 (extracellular) irreversible, periplasmatic | H+ [periplasm] + Menaquinol 8 [cytosol] + Trimethylamine N-oxide [periplasm] => H2O [periplasm] + Menaquinone 8 [cytosol] + trimethylamine [periplasm] | several | - | - | -
Trimethylamine N-oxide reductase demethylmenaquinol 8 (extracellular), periplasmatic | 2-Demethylmenaquinol 8 [cytosol] + H+ [periplasm] + Trimethylamine N-oxide [periplasm] <=> 2-Demethylmenaquinone 8 [cytosol] + H2O [periplasm] + trimethylamine [periplasm] | several | - | - | -
Hydrogenase (Demethylmenaquinone-8: 2 protons) | 2-Demethylmenaquinone 8 + Hydrogen => 2-Demethylmenaquinol 8 | cytosol | 1.12.99.6 | (BD19_RS07820 or BD19_RS18650) and (BD19_RS07805 or BD19_RS18655) | -
Dimethyl sulfoxide reductase (Demethylmenaquinol 8) | 2-Demethylmenaquinol 8 + Dimethyl sulfoxide => 2-Demethylmenaquinone 8 + Dimethyl sulfide + H2O | cytosol | 1.8.5.3 | BD19_RS19000 and BD19_RS19005 and BD19_RS18995 | -
NADH dehydrogenase (demethylmenaquinone-8 & 0 protons) | 2-Demethylmenaquinone 8 + H+ + NADH => 2-Demethylmenaquinol 8 + NAD+ | cytosol | 1.6.5.3 | BD19_RS18140 or WP_001340043.1 | -
Trimethylamine N-oxide reductase (demethylmenaquinol 8) | 2-Demethylmenaquinol 8 + H+ + Trimethylamine N-oxide => 2-Demethylmenaquinone 8 + H2O + trimethylamine | cytosol | 1.6.6.9 | BD19_RS18995 and BD19_RS19005 and BD19_RS19000 | -
NADH dehydrogenase (ubiquinone-8 ) | H+ + NADH + Ubiquinone-8 => NAD+ + Ubiquinol-8 | cytosol | 1.6.5.3 | BD19_RS18140 or WP_001340043.1 | -
NADH dehydrogenase (ubiquinone-8 & 3.5 protons), periplasmatic | 4.5 H+ [cytosol] + NADH [cytosol] + Ubiquinone-8 [cytosol] => 3.5 H+ [periplasm] + NAD+ [cytosol] + Ubiquinol-8 [cytosol] | several | - | - | -
Nitrate reductase (Ubiquinol-8), periplasmatic | 2 H+ [cytosol] + Nitrate [cytosol] + Ubiquinol-8 [cytosol] => H2O [cytosol] + 2 H+ [periplasm] + Nitrite [cytosol] + Ubiquinone-8 [cytosol] | several | - | - | -
Respiratory nitrate reductase, periplasmic (Ubiquinol), periplasmatic | Nitrate [periplasm] + Ubiquinol-8 [cytosol] => H2O [periplasm] + Nitrite [periplasm] + Ubiquinone-8 [cytosol] | several | - | - | -
sn-glycerol 3-phosphate:quinone oxidoreductase | Glycerol 3-phosphate + Chinone <=> Dihydroxyacetone phosphate + Hydroquinone | cytosol | - | WP_000448158.1 | -

Genes: BD19_RS19005, BD19_RS19000, BD19_RS18995, BD19_RS18815, WP_000055990.1, BD19_RS19560, BD19_RS21140, BD19_RS02945, WP_000796345.1, BD19_RS07820, BD19_RS18650, BD19_RS07805, BD19_RS18655, WP_001340043.1, BD19_RS18140, WP_000448158.1